One subsystem of Path2Models BMID000000142456, a genome-scale metabolic model of Pseudomonas stutzeri (strain DSM 4166 / CMT.9.A): 2 reactions and 1 gene.
The model assigns no subsystems; reactions are grouped by the KEGG pathway of their KEGG reaction, so a group may be only a fragment of its pathway. Arrows are two-way because the pipeline did not curate directions.

- (25R)-3alpha,7alpha-dihydroxy-5beta-cholestan-26-oyl-CoA(4-) <=> (25S)-3α,7α-dihydroxy-5β-cholestanoyl-CoA in the intracellular. 3alpha,7alpha-dihydroxy-5beta-cholestanoyl-CoA 25-epimerase (EC 5.1.99.4), encoded by PSTAA_1943.
- (25R)-3alpha,7alpha,12alpha-trihydroxy-5beta-cholestan-26-oyl-CoA(4-) <=> (25S)-3α,7α,12α-trihydroxy-5β-cholestanoyl-CoA in the intracellular. 3alpha,7alpha,12alpha-trihydroxy-5beta-cholestan-26-oyl-CoA 25-epimerase (EC 5.1.99.4), encoded by PSTAA_1943.

Subsystem: Primary bile acid biosynthesis